One subsystem of The Consensus Genome-Scale Metabolic Model of Yeast (hongzhonglu/digital_cell_course), a genome-scale metabolic model of Saccharomyces cerevisiae S288C: 10 reactions and 10 genes.

1. 2-dehydropantoate 2-reductase, EC 1.1.1.169
   2-dehydropantoate + H+ + NADPH → (R)-pantoate + NADP(+)  (cytoplasm)
   Genes: PAN5
   KEGG R02472; MetaNetX MNXR97779

2. pantothenate synthase, EC 6.3.2.1
   (R)-pantoate + ATP + beta-alanine → (R)-pantothenate + AMP + diphosphate + H+  (cytoplasm)
   Genes: PAN6
   KEGG R02473; MetaNetX MNXR102345

3. pantothenate kinase, EC 2.7.1.33
   (R)-pantothenate + ATP → (R)-4'-phosphopantothenic acid + ADP + H+  (cytoplasm)
   Genes: CAB1
   KEGG R03018; MetaNetX MNXR103050

4. phosphopantothenate-cysteine ligase, EC 6.3.2.5
   (R)-4'-phosphopantothenic acid + CTP + L-cysteine → CMP + diphosphate + H+ + N-[(R)-4-phosphonopantothenoyl]-L-cysteine  (cytoplasm)
   Genes: CAB2
   KEGG R04231; MetaNetX MNXR103119

5. phosphopantothenoylcysteine decarboxylase, EC 4.1.1.36
   H+ + N-[(R)-4-phosphonopantothenoyl]-L-cysteine → carbon dioxide + pantetheine 4'-phosphate  (cytoplasm)
   Genes: CAB3 and SIS2 and VHS3
   KEGG R03269; MetaNetX MNXR103098

6. pantetheine-phosphate adenylyltransferase, EC 2.7.7.3
   ATP + H+ + pantetheine 4'-phosphate → 3'-dephospho-CoA + diphosphate  (cytoplasm)
   Genes: CAB4
   Evidence: PMID 19266201
   KEGG R03035; MetaNetX MNXR95892

7. dephospho-CoA kinase
   3'-dephospho-CoA + ATP → ADP + coenzyme A + H+  (cytoplasm)
   Genes: CAB5
   KEGG R00130; MetaNetX MNXR97762

8. 3-methyl-2-oxobutanoate hydroxymethyltransferase, EC 2.1.2.11
   3-methyl-2-oxobutanoate + 5,10-methylenetetrahydrofolate + H2O → 2-dehydropantoate + THF  (mitochondrion)
   Genes: ECM31
   KEGG R01226; MetaNetX MNXR101702

9. panthetheine-phosphate adenylyltransferase
   ATP + H+ + pantetheine 4'-phosphate → 3'-dephospho-CoA + diphosphate  (mitochondrion)
   KEGG R03035; MetaNetX MNXR95892

10. dephospho-CoA kinase, EC 2.7.1.24
   3'-dephospho-CoA + ATP → ADP + coenzyme A + H+  (mitochondrion)
   Genes: CAB5
   KEGG R00130; MetaNetX MNXR97762

Genes: PAN5, ECM31, CAB5, CAB4, CAB1, PAN6, CAB2, CAB3, SIS2, VHS3

Subsystem: Pantothenate and coa biosynthesis